Butanoate metabolism in Streptococcus mutans OMZ175
Subsystem of AGORA2 Streptococcus mutans OMZ175, a genome-scale metabolic model of Streptococcus mutans OMZ175, version 2.01. It holds 5 reactions and 9 genes.

1. acetolactate decarboxylase (ACLDC), EC 4.1.1.5
   (S)-2-Acetolactate + H+ → (R)-Acetoin + CO2  (cytosol)
   Genes: SMU109_RS04885 or budA
   MetaNetX MNXR79588

2. acetoin dehydrogenase complex (ACTNDH), EC 2.3.1.190
   (R)-Acetoin + CoA + NAD+ ⇌ Acetaldehyde + Acetyl-CoA + H+ + NADH  (cytosol)
   Genes: SMU109_RS01750 and SMU109_RS01745 and SMU109_RS00180 and SMU109_RS02435
   MetaNetX MNXR9077

3. R R butanediol dehydrogenase (BTDD_RR), EC 1.1.1.4
   R R 2 3 Butanediol + NAD+ ⇌ (R)-Acetoin + H+ + NADH  (cytosol)
   Genes: SMU109_RS03685
   MetaNetX MNXR79587

4. acyl-CoA dehydrogenase (butanoyl-CoA) (ACOAD1), EC 1.3.8.1
   crotonoyl-CoA(4-) + H+ + NADH ⇌ Butanoyl-CoA + NAD+  (cytosol)
   Genes: SMU109_RS09050
   MetaNetX MNXR410

5. succinate-semialdehyde dehydrogenase (NAD), reversible (SSALxr), EC 1.2.1.16, 1.2.1.24
   H2O + NAD+ + Succinic semialdehyde ⇌ 2 H+ + NADH + Succinate  (cytosol)
   Genes: SMU109_RS05290
   MetaNetX MNXR4909

Genes: SMU109_RS04885, budA, SMU109_RS09050, SMU109_RS01750, SMU109_RS01745, SMU109_RS00180, SMU109_RS02435, SMU109_RS03685, SMU109_RS05290